AGORA2 Escherichia coli O157 H7 str Sakai: Glyoxylate and dicarboxylate metabolism
Organism: Escherichia coli O157 H7 str Sakai
14 reactions and 19 genes.

reaction | equation | compartment | EC | gene rule | PMID
Formate Dehydrogenase | Formate + Nicotinamide adenine dinucleotide => Carbon dioxide + Nicotinamide adenine dinucleotide - reduced | cytosol | 1.2.1.2 | (386585.9.peg.2183 and 386585.9.peg.2184 and 386585.9.peg.2185) or 386585.9.peg.2212 or (386585.9.peg.5034 and 386585.9.peg.5035 and 386585.9.peg.5036 and 386585.9.peg.5038) | -
Glycolaldehyde dehydrogenase | glycolaldehyde + Water + Nicotinamide adenine dinucleotide <=> glycolate + 2 proton + Nicotinamide adenine dinucleotide - reduced | cytosol | 1.2.1.21 | 386585.9.peg.2122 | -
Glycolate dehydrogenase (NAD) | glycolate + Nicotinamide adenine dinucleotide <=> glyoxylate + proton + Nicotinamide adenine dinucleotide - reduced | cytosol | 1.1.1.26 | - | -
glyoxalate carboligase | 2 glyoxylate + proton => 2-Hydroxy-3-oxopropanoate + Carbon dioxide | cytosol | 4.1.1.47 | 386585.9.peg.676 | -
hydroxypyruvate isomerase | 3-hydroxypyruvate <=> 2-Hydroxy-3-oxopropanoate | cytosol | 5.3.1.22 | 386585.9.peg.677 | -
tartronate semialdehyde reductase irreversible | 2-Hydroxy-3-oxopropanoate + proton + Nicotinamide adenine dinucleotide - reduced => D-glycerate + Nicotinamide adenine dinucleotide | cytosol | - | 386585.9.peg.4177 or 386585.9.peg.678 | -
tartronate semialdehyde reductase, NADP | 2-Hydroxy-3-oxopropanoate + proton + Nicotinamide adenine dinucleotide phosphate - reduced <=> D-glycerate + Nicotinamide adenine dinucleotide phosphate | cytosol | 1.1.1.60 | 386585.9.peg.4177 or 386585.9.peg.678 | -
Glyoxylate synthase, reversible | Coenzyme A + proton + L-malate <=> Acetyl-CoA + glyoxylate + Water | cytosol | 2.3.3.9 | 386585.9.5158_44.peg | -
lacaldehyde reductase (S-propane-1,2-diol forming) | proton + (S)-lactaldehyde + Nicotinamide adenine dinucleotide - reduced <=> (S)-propane-1,2-diol + Nicotinamide adenine dinucleotide | cytosol | 1.1.1.77 | 386585.9.peg.3825 | -
Phosphoglycolate Phosphatase | 2-phosphonatoglycolate(3-) + Water => glycolate + hydrogenphosphate | cytosol | 3.1.3.18 | 386585.9.peg.4413 | -
(R,R)-tartrate carboxy-lyase (D-glycerate-forming), irreversible | proton + L-tartrate => Carbon dioxide + D-glycerate | cytosol | - | 386585.9.peg.2629 | -
L(+)-tartrate dehydratase | L-tartrate => Water + Oxaloacetate | cytosol | 4.2.1.32 | 386585.9.peg.4114 and 386585.9.peg.4115 | -
tartrate dehydrogenase | Nicotinamide adenine dinucleotide + L-tartrate <=> proton + Nicotinamide adenine dinucleotide - reduced + Oxaloglycolate | cytosol | 1.1.1.93 | 386585.9.peg.2629 | -
meso-Tartaric acid:NAD+ oxidoreductase | Nicotinamide adenine dinucleotide + meso-Tartrate <=> proton + Nicotinamide adenine dinucleotide - reduced + Oxaloglycolate | cytosol | 1.1.1.93 | 386585.9.peg.2629 | -

Genes: 386585.9.peg.2183, 386585.9.peg.2184, 386585.9.peg.2185, 386585.9.peg.2212, 386585.9.peg.5034, 386585.9.peg.5035, 386585.9.peg.5036, 386585.9.peg.5038, 386585.9.peg.2122, 386585.9.peg.676, 386585.9.5158_44.peg, 386585.9.peg.677, 386585.9.peg.3825, 386585.9.peg.4413, 386585.9.peg.2629, 386585.9.peg.4114, 386585.9.peg.4115, 386585.9.peg.4177, 386585.9.peg.678